Glycine, serine and threonine metabolism - Klebsiella pneumoniae subsp. pneumoniae KPR0928
KEGG pathway kpq00260
Organism: Klebsiella pneumoniae subsp. pneumoniae KPR0928 (Prokaryotes > Bacteria > Enterobacteria > Klebsiella)
Projected from a reference pathway through KEGG orthologs, so not all of it need apply to this organism.
Class: Metabolism > Amino acid metabolism

Threonine biosynthesis, aspartate => homoserine => threonine (module M00018, complete in this genome)
1) L-Aspartate => 4-Phospho-L-aspartate. ATP + L-Aspartate <=> ADP + 4-Phospho-L-aspartate (R00480, EC 2.7.2.4). Catalysed by aspartate kinase: KPR0928_01345; bifunctional aspartokinase / homoserine dehydrogenase 1: thrA (KPR0928_03635); bifunctional aspartokinase / homoserine dehydrogenase 2: metL (KPR0928_00445).
2) 4-Phospho-L-aspartate => L-Aspartate 4-semialdehyde. L-Aspartate 4-semialdehyde + Orthophosphate + NADP+ <=> 4-Phospho-L-aspartate + NADPH + H+ (R02291, EC 1.2.1.11). Catalysed by aspartate-semialdehyde dehydrogenase: KPR0928_13550, KPR0928_24175.
3) L-Aspartate 4-semialdehyde <=> L-Homoserine. L-Homoserine + NAD+ <=> L-Aspartate 4-semialdehyde + NADH + H+ (R01773, EC 1.1.1.3). Catalysed by bifunctional aspartokinase / homoserine dehydrogenase 1: thrA; bifunctional aspartokinase / homoserine dehydrogenase 2: metL. Alternatively: L-Homoserine + NADP+ <=> L-Aspartate 4-semialdehyde + NADPH + H+ (R01775, EC 1.1.1.3). Catalysed by bifunctional aspartokinase / homoserine dehydrogenase 1: thrA; bifunctional aspartokinase / homoserine dehydrogenase 2: metL.
4) L-Homoserine => O-Phospho-L-homoserine. ATP + L-Homoserine <=> ADP + O-Phospho-L-homoserine (R01771, EC 2.7.1.39). Catalysed by homoserine kinase: KPR0928_03640.
5) O-Phospho-L-homoserine => L-Threonine. O-Phospho-L-homoserine + H2O <=> L-Threonine + Orthophosphate (R01466, EC 4.2.3.1). Catalysed by threonine synthase: KPR0928_03645.

Serine biosynthesis, glycerate-3P => serine (module M00020, complete in this genome)
1) 3-Phospho-D-glycerate <=> 3-Phosphonooxypyruvate. 3-Phospho-D-glycerate + NAD+ <=> 3-Phosphonooxypyruvate + NADH + H+ (R01513, EC 1.1.1.95). Catalysed by D-3-phosphoglycerate dehydrogenase / 2-oxoglutarate reductase: KPR0928_04980, KPR0928_07260, KPR0928_21495.
2) 3-Phosphonooxypyruvate <=> O-Phospho-L-serine. O-Phospho-L-serine + 2-Oxoglutarate <=> 3-Phosphonooxypyruvate + L-Glutamate (R04173, EC 2.6.1.52). Catalysed by phosphoserine aminotransferase: KPR0928_09000.
3) O-Phospho-L-serine => L-Serine. O-Phospho-L-serine + H2O <=> L-Serine + Orthophosphate (R00582, EC 3.1.3.3). Catalysed by phosphoserine phosphatase: serB (KPR0928_03560).

Betaine biosynthesis, choline => betaine (module M00555, complete in this genome)
1) Choline => Betaine aldehyde. Choline + Acceptor <=> Betaine aldehyde + Reduced acceptor (R01025, EC 1.1.99.1). Catalysed by choline dehydrogenase: KPR0928_06985.
2) Betaine aldehyde => Betaine. Betaine aldehyde + NAD+ + H2O <=> Betaine + NADH + 2 H+ (R02565, EC 1.2.1.8). Catalysed by betaine-aldehyde dehydrogenase: KPR0928_06990. Alternatively: Betaine aldehyde + NADP+ + H2O <=> Betaine + NADPH + 2 H+ (R02566, EC 1.2.1.8). Catalysed by betaine-aldehyde dehydrogenase: KPR0928_06990.

Glycine cleavage system (module M00621, complete in this genome)
1) Glycine + Lipoylprotein <=> [Protein]-S8-aminomethyldihydrolipoyllysine + CO2 (R03425, EC 1.4.4.2). Catalysed by glycine cleavage system P protein (glycine dehydrogenase): KPR0928_21450.
2) [Protein]-S8-aminomethyldihydrolipoyllysine + Tetrahydrofolate <=> Dihydrolipoylprotein + 5,10-Methylenetetrahydrofolate + Ammonia (R04125, EC 2.1.2.10). Catalysed by glycine cleavage system T protein (aminomethyltransferase): gcvT (KPR0928_21460).
3) Dihydrolipoylprotein => Lipoylprotein. Dihydrolipoylprotein + NAD+ <=> Lipoylprotein + NADH + H+ (R03815, EC 1.8.1.4). Catalysed by dihydrolipoyl dehydrogenase: KPR0928_04235.
4) From the substrate of step 2: Glycine + Tetrahydrofolate => Ammonia + 5,10-Methylenetetrahydrofolate. Glycine + Tetrahydrofolate + NAD+ <=> 5,10-Methylenetetrahydrofolate + Ammonia + CO2 + NADH + H+ (R01221, EC 1.4.1.27). Catalysed by glycine cleavage system P protein (glycine dehydrogenase): KPR0928_21450; dihydrolipoyl dehydrogenase: KPR0928_04235; glycine cleavage system T protein (aminomethyltransferase): gcvT; glycine cleavage system H protein: KPR0928_21455.

Cysteine biosynthesis, homocysteine + serine => cysteine (module M00338, complete in this genome)
1) L-Serine + L-Homocysteine => L-Cystathionine. L-Serine + L-Homocysteine <=> L-Cystathionine + H2O (R01290, EC 4.2.1.22). Catalysed by cystathionine beta-synthase: KPR0928_22105.
2) L-Cystathionine <=> L-Cysteine. L-Cystathionine + H2O <=> L-Cysteine + Ammonia + 2-Oxobutanoate (R01001, EC 4.4.1.1). Catalysed by cystathionine gamma-lyase: KPR0928_22110.

Further reactions
  L-Aspartate 4-semialdehyde => L-2,4-Diaminobutanoate. L-Glutamate + L-Aspartate 4-semialdehyde <=> 2-Oxoglutarate + L-2,4-Diaminobutanoate (R06977, EC 2.6.1.76). Catalysed by diaminobutyrate-2-oxoglutarate transaminase: KPR0928_13725.
  Glycine <=> L-Serine. 5,10-Methylenetetrahydrofolate + Glycine + H2O <=> Tetrahydrofolate + L-Serine (R00945, EC 2.1.2.1). Catalysed by glycine hydroxymethyltransferase: KPR0928_19275.
  L-Serine => Pyruvate. L-Serine <=> Pyruvate + Ammonia (R00220, EC 4.3.1.17, 4.3.1.19). Catalysed by L-serine dehydratase: KPR0928_16390, KPR0928_20480; threonine dehydratase: KPR0928_00635, KPR0928_16200.
  L-2,4-Diaminobutanoate => 1,3-Diaminopropane. L-2,4-Diaminobutanoate <=> 1,3-Diaminopropane + CO2 (R07650, EC 4.1.1.86). Catalysed by L-2,4-diaminobutyrate decarboxylase: KPR0928_13730.
  L-Threonine <=> Glycine. L-Threonine <=> Glycine + Acetaldehyde (R00751, EC 4.1.2.48). Catalysed by threonine aldolase: KPR0928_08840.
  Glycine <=> L-2-Amino-3-oxobutanoic acid. Acetyl-CoA + Glycine <=> CoA + L-2-Amino-3-oxobutanoic acid (R00371, EC 2.3.1.29). Catalysed by glycine C-acetyltransferase: KPR0928_25010.
  Aminoacetone => Methylglyoxal. Aminoacetone + H2O + Oxygen <=> Methylglyoxal + Ammonia + Hydrogen peroxide (R02529, EC 1.4.3.21). Catalysed by primary-amine oxidase: tynA (KPR0928_11860).
  Glycine <=> L-Allothreonine. L-Allothreonine <=> Glycine + Acetaldehyde (R06171, EC 4.1.2.48). Catalysed by threonine aldolase: KPR0928_08840.
  L-Allothreonine => L-2-Amino-3-oxobutanoic acid. L-Allothreonine + NADP+ <=> L-2-Amino-3-oxobutanoic acid + NADPH + H+ (R10851, EC 1.1.1.381). Catalysed by 3-hydroxy acid dehydrogenase / malonic semialdehyde reductase: KPR0928_12485.
  L-Threonine => 2-Oxobutanoate. L-Threonine <=> 2-Oxobutanoate + Ammonia (R00996, EC 4.3.1.19). Catalysed by threonine dehydratase: KPR0928_00635, KPR0928_16200.
  L-Threonine => L-2-Amino-3-oxobutanoic acid. L-Threonine + NAD+ <=> L-2-Amino-3-oxobutanoic acid + NADH + H+ (R01465, EC 1.1.1.103). Catalysed by threonine 3-dehydrogenase: tdh (KPR0928_25005).
  L-Serine <=> D-Serine (R00589, EC 5.1.1.10). Catalysed by amino-acid racemase: KPR0928_21005.
  D-Serine <=> Pyruvate. D-Serine <=> Pyruvate + Ammonia (R00221, EC 4.3.1.18). Catalysed by D-serine dehydratase: KPR0928_25615.
  L-Serine => L-Cysteine. L-Serine + Hydrogen sulfide <=> L-Cysteine + H2O (R00891, EC 4.2.1.22). Catalysed by cystathionine beta-synthase: KPR0928_22105.
  L-Serine => Phosphatidylserine. CDP-diacylglycerol + L-Serine <=> CMP + Phosphatidylserine (R01800, EC 2.7.8.8). Catalysed by CDP-diacylglycerol---serine O-phosphatidyltransferase: pssA (KPR0928_19440).
  L-Serine => L-Tryptophan. L-Serine + Indoleglycerol phosphate <=> L-Tryptophan + D-Glyceraldehyde 3-phosphate + H2O (R02722, EC 4.2.1.20). Catalysed by tryptophan synthase alpha chain: KPR0928_10865; tryptophan synthase beta chain: KPR0928_10870.
  D-Glycerate <=> Hydroxypyruvate. D-Glycerate + NAD+ <=> Hydroxypyruvate + NADH + H+ (R01388, EC 1.1.1.81). Catalysed by glyoxylate/hydroxypyruvate/2-ketogluconate reductase: KPR0928_24765; glyoxylate/hydroxypyruvate reductase: ghrA (KPR0928_09840), KPR0928_19660.
  D-Glycerate <=> Hydroxypyruvate. D-Glycerate + NADP+ <=> Hydroxypyruvate + NADPH + H+ (R01392, EC 1.1.1.79, 1.1.1.81). Catalysed by glyoxylate/hydroxypyruvate/2-ketogluconate reductase: KPR0928_24765; glyoxylate/hydroxypyruvate reductase: ghrA, KPR0928_19660.
  D-Glycerate => 2-Phospho-D-glycerate. D-Glycerate + ATP <=> 2-Phospho-D-glycerate + ADP (R08572, EC 2.7.1.165). Catalysed by glycerate 2-kinase: KPR0928_13100, KPR0928_20425, KPR0928_22780; glycerate 2-kinase: KPR0928_10860.
  2-Phospho-D-glycerate <=> 3-Phospho-D-glycerate (R01518, EC 5.4.2.11, 5.4.2.12). Catalysed by 2,3-bisphosphoglycerate-dependent phosphoglycerate mutase: gpmA (KPR0928_07890); 2,3-bisphosphoglycerate-independent phosphoglycerate mutase: KPR0928_24985; 2,3-bisphosphoglycerate-dependent phosphoglycerate mutase: KPR0928_03595.

Modules complete in this genome
  Serine biosynthesis, glycerate-3P => serine (M00020)
  Cysteine biosynthesis, homocysteine + serine => cysteine (M00338)
  Threonine biosynthesis, aspartate => homoserine => threonine (M00018)
  Betaine biosynthesis, choline => betaine (M00555)
  Glycine cleavage system (M00621)
